blankName (saracardoso/Metabolic_Models): Phosphatidylinositol phosphate metabolism
Organism: Homo sapiens
8 reactions and 9 genes.

1. Phosphatidylinositol-3,4-Bisphosphate 4-Phosphatase (MAR02782), EC 3.1.3.66
   H2O + phosphatidylinositol-4,5-bisphosphate <-> 1-phosphatidyl-1D-myo-inositol-5-phosphate + Pi  (nucleus)
   Evidence: PMID 11756679, 7556092, 7567999, 9295334, 9356448

2. Phosphatidylinositol-3,4,5-Trisphosphate 3-Phosphatase (MAR02784), EC 3.1.3.67
   1-phosphatidyl-1D-myo-inositol-5-phosphate + H2O -> PI pool + Pi  (nucleus)
   Evidence: PMID 7556092, 9367831 Closed in the default model.

3. Phospholipase D (MAR03779), EC 3.1.4.4
   H2O + PI pool -> H+ + inositol + phosphatidate-LD-PI pool  (cytosol)
   Genes: PLD2
   Evidence: PMID 3135804 Closed in the default model.

4. Phospholipase D (MAR03786), EC 3.1.4.4
   H2O + PI pool -> H+ + inositol + phosphatidate-LD-PI pool  (endoplasmic reticulum)
   Genes: PLD1
   Evidence: PMID 3135804

5. Phosphatidylinositol-3,4-Bisphosphate 4-Phosphatase (MAR02781), EC 3.1.3.66
   H2O + phosphatidylinositol-4,5-bisphosphate <-> Pi + 1-phosphatidyl-1D-myo-inositol-5-phosphate  (mitochondria)
   Genes: OXSM
   Evidence: PMID 11756679, 7556092, 7567999, 9295334, 9356448

6. 1-Phosphatidylinositol 4-Kinase (MAR03303), EC 2.7.1.67
   ATP + 1-phosphatidyl-1D-myo-inositol-5-phosphate -> ADP + H+ + phosphatidylinositol-4,5-bisphosphate  (mitochondria)
   Genes: PI4KB or PI4KA
   Evidence: PMID 10358929, 11493657, 7961848, 9211928

7. 1-Phosphatidylinositol-4-Phosphate 5-Kinase (MAR03004), EC 2.7.1.68
   ATP + phosphatidylinositol-3,5-bisphosphate -> ADP + H+ + phosphatidylinositol-3,4,5-trisphosphate  (endoplasmic reticulum)
   Genes: PIP4K2A or PIP4K2C or PIP4K2B
   Evidence: PMID 10231032, 10358929, 11493657, 9211928 Closed in the default model.

8. Phosphatidylinositol-3,4,5-Trisphosphate 3-Phosphatase (MAR03776), EC 3.1.3.67
   H2O + phosphatidylinositol-3,4,5-trisphosphate -> phosphatidylinositol-3,5-bisphosphate + Pi  (endoplasmic reticulum)
   Genes: TPTE2
   Evidence: PMID 7556092 Closed in the default model.

Genes: OXSM, PIP4K2A, PIP4K2C, PIP4K2B, PI4KB, PI4KA, TPTE2, PLD2, PLD1